GCF_023008265.1 (pascalaldo/bigg_models_data): Glycolysis / Gluconeogenesis
Organism: an organism or community that the file does not name
25 reactions and 39 genes.
The model file names no subsystems; reactions are grouped by the subsystem or pathway that their identifiers have in BiGG, VMH, KEGG or MetaCyc, so a group may be only a fragment of its pathway.

reaction | equation | compartment | EC | gene rule | PMID
6PHBG: 6-phospho-beta-glucosidase | H2O + Salicin 6-phosphate ⇌ 2-(Hydroxymethyl)phenol + D-Glucose 6-phosphate | cytosol | 3.2.1.86 | CLOINNGCF_023008265_18875 | -
G6PP: Glucose-6-phosphate phosphatase | D-Glucose 6-phosphate + H2O → D-Glucose + Phosphate | cytosol | 3.1.3.58, 3.1.3.9 | CLOINNGCF_023008265_10635 or CLOINNGCF_023008265_14800 or CLOINNGCF_023008265_15510 or CLOINNGCF_023008265_21035 | -
GALM1: Aldose 1-epimerase (glucose) | D-Glucose (glc__bD_c) ⇌ D-Glucose (glc__D_c) | cytosol | - | CLOINNGCF_023008265_02810 | -
GalMr_2 | Alpha D-glucose ⇌ D-Glucose | cytosol | - | CLOINNGCF_023008265_13365 | -
HEX1: Hexokinase (D-glucose:ATP) | ATP + D-Glucose → ADP + D-Glucose 6-phosphate + H+ | cytosol | 2.7.1.1, 2.7.1.2 | CLOINNGCF_023008265_10705 or CLOINNGCF_023008265_14715 | -
PGI: Glucose-6-phosphate isomerase | D-Glucose 6-phosphate ⇌ D-Fructose 6-phosphate | cytosol | 5.3.1.9 | CLOINNGCF_023008265_02585 or CLOINNGCF_023008265_11655 | -
G6PI3: Glucose 6 phosphate isomerase | Beta D glucose 6 phosphate ⇌ D-Fructose 6-phosphate | cytosol | 5.3.1.9 | CLOINNGCF_023008265_11655 | -
PFK: Phosphofructokinase | ATP + D-Fructose 6-phosphate → ADP + D-Fructose 1,6-bisphosphate + H+ | cytosol | 2.7.1.11 | CLOINNGCF_023008265_10780 or CLOINNGCF_023008265_14480 | -
FBA: Fructose-bisphosphate aldolase | D-Fructose 1,6-bisphosphate ⇌ Dihydroxyacetone phosphate + Glyceraldehyde 3-phosphate | cytosol | 4.1.2.13 | CLOINNGCF_023008265_07355 or CLOINNGCF_023008265_16275 or CLOINNGCF_023008265_16330 or CLOINNGCF_023008265_16680 or CLOINNGCF_023008265_18615 or CLOINNGCF_023008265_18780 or CLOINNGCF_023008265_19010 or CLOINNGCF_023008265_20495 | -
TPI: Triose-phosphate isomerase | Dihydroxyacetone phosphate ⇌ Glyceraldehyde 3-phosphate | cytosol | 5.3.1.1 | CLOINNGCF_023008265_16535 or CLOINNGCF_023008265_16540 | -
GAPD: Glyceraldehyde-3-phosphate dehydrogenase | Glyceraldehyde 3-phosphate + NAD+ + Phosphate ⇌ 3-Phospho-D-glyceroyl phosphate + H+ + NADH | cytosol | 1.2.1.12, 1.2.1.59 | CLOINNGCF_023008265_00870 | -
GAPDi_nadp: Glyceraldehyde-3-phosphate dehydrogenase (NAD(P)+) (phosphorylating) | 3-Phospho-D-glyceroyl phosphate + H+ + NADPH → Glyceraldehyde 3-phosphate + NADP+ + Phosphate | cytosol | 1.2.1.13, 1.2.1.59 | CLOINNGCF_023008265_00870 | -
PGK: Phosphoglycerate kinase | 3-Phospho-D-glycerate + ATP ⇌ 3-Phospho-D-glyceroyl phosphate + ADP | cytosol | 2.7.2.3 | CLOINNGCF_023008265_16540 | -
FBP: Fructose-bisphosphatase | D-Fructose 1,6-bisphosphate + H2O → D-Fructose 6-phosphate + Phosphate | cytosol | 3.1.3.11 | CLOINNGCF_023008265_13340 | -
PGI1c: Glucose-6-phosphateisomerase,glycosome | Alpha-D-glucose 6 phosphate ⇌ D-Fructose 6-phosphate | cytosol | - | CLOINNGCF_023008265_11655 | -
ENO: Enolase | D-Glycerate 2-phosphate ⇌ H2O + Phosphoenolpyruvate | cytosol | 4.2.1.11 | CLOINNGCF_023008265_00930 | -
PYK: Pyruvate kinase | ADP + H+ + Phosphoenolpyruvate → ATP + Pyruvate | cytosol | 2.7.1.40 | CLOINNGCF_023008265_09075 or CLOINNGCF_023008265_10775 | -
LDH_L: L-lactate dehydrogenase | L-Lactate + NAD+ ⇌ H+ + NADH + Pyruvate | cytosol | 1.1.1.27 | CLOINNGCF_023008265_04565 | -
POR_syn: Pyruvate-ferredoxin oxidoreductase | CoA + 2 Oxidized ferredoxin + Pyruvate → Acetyl-CoA + CO2 + 2 Reduced ferredoxin + H+ | cytosol | 1.2.7.1, 1.2.7.11 | CLOINNGCF_023008265_13235 | -
G1PP: Glucose-1-phosphatase | D-Glucose 1-phosphate + H2O → D-Glucose + Phosphate | cytosol | 3.1.3.10 | CLOINNGCF_023008265_05385 or CLOINNGCF_023008265_13340 or CLOINNGCF_023008265_15510 | -
GLGC: Glucose-1-phosphate adenylyltransferase | ATP + D-Glucose 1-phosphate + H+ → ADPglucose + Diphosphate | cytosol | 2.7.7.27 | CLOINNGCF_023008265_12275 or CLOINNGCF_023008265_16795 or CLOINNGCF_023008265_16800 or (CLOINNGCF_023008265_16795 and CLOINNGCF_023008265_16800) | -
GLUKA_1: Glucokinase/hexokinase (glc-A) | ATP + Alpha D-glucose → ADP + Alpha-D-glucose 6 phosphate + H+ | cytosol | - | CLOINNGCF_023008265_14715 | -
PGM: Phosphoglycerate mutase | D-Glycerate 2-phosphate ⇌ 3-Phospho-D-glycerate | cytosol | 5.4.2.1, 5.4.2.11, 5.4.2.12 | CLOINNGCF_023008265_11465 or CLOINNGCF_023008265_14675 or CLOINNGCF_023008265_18665 or CLOINNGCF_023008265_20795 | -
GLBRAN2: 1,4-alpha-glucan branching enzyme (glycogen -> bglycogen) | Glycogen C6H10O5 → Branching glycogen | cytosol | 2.4.1.18 | CLOINNGCF_023008265_00590 | -
GLDBRAN2: Glycogen debranching enzyme (bglycogen -> glycogen) | Branching glycogen → Glycogen C6H10O5 | cytosol | 2.4.1.18 | - | -

Genes: CLOINNGCF_023008265_18875, CLOINNGCF_023008265_00930, CLOINNGCF_023008265_07355, CLOINNGCF_023008265_16275, CLOINNGCF_023008265_16330, CLOINNGCF_023008265_16680, CLOINNGCF_023008265_18615, CLOINNGCF_023008265_18780, CLOINNGCF_023008265_19010, CLOINNGCF_023008265_20495, CLOINNGCF_023008265_13340, CLOINNGCF_023008265_05385, CLOINNGCF_023008265_15510, CLOINNGCF_023008265_11655, CLOINNGCF_023008265_10635, CLOINNGCF_023008265_14800, CLOINNGCF_023008265_21035, CLOINNGCF_023008265_02810, CLOINNGCF_023008265_00870, CLOINNGCF_023008265_00590, CLOINNGCF_023008265_12275, CLOINNGCF_023008265_16795, CLOINNGCF_023008265_16800, CLOINNGCF_023008265_14715, CLOINNGCF_023008265_13365, CLOINNGCF_023008265_10705, CLOINNGCF_023008265_04565, CLOINNGCF_023008265_10780, CLOINNGCF_023008265_14480, CLOINNGCF_023008265_02585, CLOINNGCF_023008265_16540, CLOINNGCF_023008265_11465, CLOINNGCF_023008265_14675, CLOINNGCF_023008265_18665, CLOINNGCF_023008265_20795, CLOINNGCF_023008265_13235, CLOINNGCF_023008265_09075, CLOINNGCF_023008265_10775, CLOINNGCF_023008265_16535